Exchange/demand reaction in an organism or community that the file does not name
Subsystem of Pseudomonas_E_sp_S8_bc07_testmultiplegenomes (TheMEMOLab/SalmonMicrobialGenomeAtlas_SMGA), a genome-scale metabolic model of an organism or community that the file does not name. It holds 134 reactions.
The model file names no subsystems; reactions are grouped by the subsystem or pathway that their identifiers have in BiGG, VMH, KEGG or MetaCyc, so a group may be only a fragment of its pathway.

1. DM_atp_c_
   ATP + H2O → H+ + ADP + Phosphate  (cytosol)

Boundary reactions, extracellular space, both ways: 4-Aminobutanoate; 4-Hydroxybenzoate; Malonate; propanedioate; L-Cysteate; Acetoacetate; N-Acetyl-D-glucosamine; Adenine; Adenosylcobalamin; 2-Oxoglutarate; D-Alanine; L-Alanine; D-Alanyl-D-alanine; Allantoin; S-Adenosyl-L-methionine; L-Arabinose; Arbutin; L-Arginine; L-Asparagine; Arsenite; L-Aspartate; (R)-3-Hydroxybutanoate; Biotin; Butyrate (n-C4:0); Butanesulfonate; Calcium; Cob(I)alamin; Cadmium; Cys Gly; Choline; Citrate; Chloride; CO2; Co2+; L-Carnitine; Cytosine; Copper; L-Cysteine; Cytidine; Deoxyadenosine; Ethanolamine; Ethanesulfonate; Fe2+; Iron (Fe3+); Folate; D-Fructose; Fumarate; D-Galactonate; Galactitol; D-Glucosamine; D-Glucose; D-Glucarate; L-Glutamine; L-Glutamate; Glycine; Glycine betaine; Glycerol; Glycerol 3-phosphate; Guanosine; H+; Hydrogen; H2O; Hexadecanoate (n-C16:0); Hexanesulfonate; Mercury charged 2; L-Histidine; L-Isoleucine; Inosine; Isethionic acid; Potassium; L-Lactate; L-Leucine; L-Lysine; D-Malate; L-Malate; Maltose; D-Mannose; Methanol; D-Methionine; L-Methionine; L-methionine-R-sulfoxide; L-Methionine Sulfoxide; Magnesium; Manganese; D-Mannitol; MOPS; Methanesulfonate; Sodium; Nicotinate; Ammonium; Nickel; NMN; Nitrite; Nitrate; O2; Octadecanoate (n-C18:0); Ornithine; Pb; L-Phenylalanine; Protoheme; Phosphate; pnto_R; Diphosphate; ppn; L-Proline; Putrescine; Pyridoxal; Ubiquinone-8; D-Ribose; Riboflavin; Salicin; D-Sorbitol; L-Serine; Sulfate; Spermidine; Succinate; Sucrose; Sulfoacetate; Taurine; Thiamin; L-Threonine; Thymidine; Trehalose; L-Tryptophan; Thiosulfate; Tetradecanoate (n-C14:0); L-Tyrosine; Uracil; Urea; Uridine; L-Valine; Xanthine; Zinc.

Boundary reactions, cytosol, both ways: Biomass: total.